AGORA2 Yersinia enterocolitica subsp palearctica YO527: Arginine and proline metabolism
Organism: Yersinia enterocolitica subsp palearctica YO527
45 reactions and 75 genes.

- 1-Pyrroline-4-hydroxy-2-carboxylate + Water + proton ⇌ 2,5-Dioxopentanoate + Ammonium in the cytosol. 1-Pyrroline-4-hydroxy-2-carboxylate aminohydrolase (decyclizing) (EC 3.5.4.22), encoded by YEPO527_RS00515. MetaNetX MNXR93752.
- 5-Deoxyadenosine + Water → 5-deoxyribose + Adenine in the cytosol. 5-deoxyadenosine nuclosidase, no gene assigned.
- N-acetyl-L-glutamate(2-) + ATP → N-acetyl-L-gamma-glutamyl phosphate(3-) + ADP in the cytosol. acetylglutamate kinase (EC 2.7.2.8), encoded by (YEPO527_RS20990 or WP_032899950.1) or (YEPO527_RS20990 or WP_032899950.1). MetaNetX MNXR382.
- N(2)-acetyl-L-ornithine + Carbamoyl phosphate → N-Acetyl-L-citrulline + hydrogenphosphate in the cytosol. N-acetylornithine carbamoyltransferase (EC 2.1.3.9), encoded by YEPO527_RS12785 or WP_023160282.1. MetaNetX MNXR8742.
- trans-Aconitate + S-Adenosyl-L-methionine → E-3-carboxy-2-pentenedioate 6-methyl ester + S-Adenosyl-L-homocysteine in the cytosol. Trans-aconitate methyltransferase (EC 2.1.1.144), encoded by WP_005179627.1 or YEPO527_RS02150. MetaNetX MNXR441.
- S-Adenosyl-L-methionine + [Myeline basic protein] L-arginine ⇌ S-Adenosyl-L-homocysteine + proton + [Myeline basic protein] N(omega)-methyl-L-arginine in the cytosol. S-Adenosyl-L-methionine:[myelin-basic-protein]-arginine N-omega methyltransferase, encoded by WP_023160430.1.
- N(2)-acetyl-L-ornithine + 2-Oxoglutarate ⇌ 2-acetamido-5-oxopentanoate + L-glutamate in the cytosol. acetylornithine transaminase (EC 2.6.1.11), encoded by YEPO527_RS07640. MetaNetX MNXR30610.
- ATP + L-glutamate → ADP + L-Glutamate 5-phosphate in the cytosol. glutamate 5-kinase (EC 2.7.2.11), encoded by (YEPO527_RS00310 or WP_005160520.1) or WP_020282450.1. MetaNetX MNXR32778.
- L-Glutamate 5-phosphate + proton + Nicotinamide adenine dinucleotide phosphate - reduced ⇌ L-Glutamate 5-semialdehyde + Nicotinamide adenine dinucleotide phosphate + hydrogenphosphate in the cytosol. Glutamate-5-semialdehyde dehydrogenase, reversible (EC 1.2.1.41), encoded by YEPO527_RS00315. MetaNetX MNXR2454.
- S-Adenosyl-L-methionine + proton → S-Adenosylmethioninamine + Carbon dioxide in the cytosol. Adenosylmethionine Decarboxylase (EC 4.1.1.50), encoded by YEPO527_RS06325. Rhea 15984; KEGG R00178; MetaNetX MNXR95455.
- Allophanate + Water + 3 proton → 2 Carbon dioxide + 2 Ammonium in the cytosol. allophanate hydrolase (EC 3.5.1.54), encoded by YEPO527_RS01555 and YEPO527_RS01550. MetaNetX MNXR81667.
- 4-Guanidinobutanamide + Water → 4-Guanidinobutanoate + Ammonium in the cytosol. amidase (EC 3.5.1.4), encoded by YEPO527_RS00135. MetaNetX MNXR81677.
- 4-Guanidinobutanoate + Water ⇌ 4-Aminobutanoate + Urea in the cytosol. 4-Guanidinobutanoate amidinohydrolase, encoded by WP_038892378.1 or YEPO527_RS07675.
- 4-Aminobutanoate + L-arginine ⇌ 4-Guanidinobutanoate + Ornithine in the cytosol. L-Arginine:glycine amidinotransferase, encoded by WP_005157047.1 or YEPO527_RS05820 or YEPO527_RS19685.
- Ornithine → Ammonium + L-proline in the cytosol. ornithine cyclodeaminase (EC 4.3.1.12), encoded by YEPO527_RS08735. MetaNetX MNXR83536.
- Nicotinamide adenine dinucleotide phosphate + L-proline ⇌ 1-Pyrroline-5-carboxylate + 2 proton + Nicotinamide adenine dinucleotide phosphate - reduced in the cytosol. L-ProlineNADP+ 5-oxidoreductase (EC 1.5.1.2), encoded by YEPO527_RS12875 or WP_013650360.1. MetaNetX MNXR7299.
- Nicotinamide adenine dinucleotide + L-proline → 1-Pyrroline-5-carboxylate + 2 proton + Nicotinamide adenine dinucleotide - reduced in the cytosol. L-ProlineNAD+ 5-Oxidoreductase (EC 1.5.1.2, 1.5.99.8), encoded by YEPO527_RS12875 or WP_013650360.1. Rhea 14108; KEGG R01248; MetaNetX MNXR102303.
- Flavin adenine dinucleotide oxidized + L-proline → 1-Pyrroline-5-carboxylate + Flavin adenine dinucleotide reduced + proton in the cytosol. Proline Dehydrogenase (EC 1.5.-.-, 1.5.99.8), encoded by YEPO527_RS03735. KEGG R10507; MetaNetX MNXR103187.
- Water + 2 proton + Urea → Carbon dioxide + 2 Ammonium in the cytosol. urease (EC 3.5.1.5), encoded by (YEPO527_RS16590 and YEPO527_RS16595 and YEPO527_RS16600) or ((WP_005164256.1 or YEPO527_RS16580) and (YEPO527_RS16585 or WP_005164257.1) and (YEPO527_RS16575 or WP_004390399.1) and (YEPO527_RS16570 or WP_005164252.1)) or (WP_005157118.1 or YEPO527_RS12855). MetaNetX MNXR84402.
- Water + 2-Phenylacetamide → Ammonium + phenylacetate in the cytosol. amidase (EC 3.5.1.4), encoded by YEPO527_RS00135. MetaNetX MNXR81678.
- Acetamide + Water → Acetate + Ammonium in the cytosol. amidase (EC 3.5.1.4), encoded by YEPO527_RS00135. MetaNetX MNXR81680.
- Acrylamide + Water → acrylate + Ammonium in the cytosol. amidase (EC 3.5.1.4), encoded by YEPO527_RS00135. MetaNetX MNXR81681.
- L-arginine + Water → L-citrulline + Ammonium in the cytosol. Arginine deiminase (EC 3.5.3.6), encoded by (WP_005159142.1 or YEPO527_RS05500) or (WP_005159142.1 or YEPO527_RS05500). MetaNetX MNXR81722.
- L-arginine + proton → agmatinium(2+) + Carbon dioxide in the cytosol. arginine decarboxylase (EC 4.1.1.19), encoded by YEPO527_RS12800 or WP_005157082.1. MetaNetX MNXR778.
- agmatinium(2+) + Water → N-Carbamoylputrescine + Ammonium in the cytosol. Agmantine deiminase (EC 3.5.3.12), encoded by WP_038892607.1 or YEPO527_RS12860. MetaNetX MNXR81576.
- L-arginine ⇌ D-arginine in the cytosol. Arginine racemase, encoded by YEPO527_RS09340 or YEPO527_RS17460.
- L-arginine + Succinyl-CoA → Coenzyme A + proton + N2-Succinyl-L-arginine in the cytosol. Arginine succinyltransferase (EC 2.3.1.109), encoded by WP_005161241.1 or YEPO527_RS04200. MetaNetX MNXR879.
- 2 Water + 2 proton + N2-Succinyl-L-arginine → Carbon dioxide + 2 Ammonium + N2-Succinyl-L-ornithine in the cytosol. Succinylarginine dihydrolase (EC 2.6.1.69), encoded by (YEPO527_RS04210 or WP_005161237.1) or (YEPO527_RS05500 or WP_005159142.1). MetaNetX MNXR84149.
- 2-Oxoglutarate + N2-Succinyl-L-ornithine → L-glutamate + N2-Succinyl-L-glutamate 5-semialdehyde in the cytosol. Succinylornithine transaminase (EC 2.6.1.81), encoded by YEPO527_RS04195. MetaNetX MNXR32423.
- Water + Nicotinamide adenine dinucleotide + N2-Succinyl-L-glutamate 5-semialdehyde → 2 proton + Nicotinamide adenine dinucleotide - reduced + N2-Succinyl-L-glutamate in the cytosol. Succinylglutamic semialdehyde dehydrogenase (EC 1.2.1.71), encoded by YEPO527_RS04205. MetaNetX MNXR4831.
- Water + N2-Succinyl-L-glutamate → L-glutamate + Succinate in the cytosol. Succinylglutamate desuccinylase (EC 3.5.1.96), encoded by (WP_005161236.1 or YEPO527_RS04215) or (YEPO527_RS04215 or WP_005161236.1). MetaNetX MNXR32394.
- creatinine + Water + proton ⇌ N-Methylhydantoin + Ammonium in the cytosol. Creatinine iminohydrolase, encoded by WP_005162354.1 or (YEPO527_RS19615 or WP_005165846.1).
- 2-Oxoglutarate + erythro-4-hydroxy-L-glutamate(1-) → 4-hydroxy-2-oxoglutarate(2-) + L-glutamate in the cytosol. L-Erythro-4-Hydroxyglutamate:2-Oxoglutarate Aminotransferase (EC 2.6.1.1), encoded by YEPO527_RS16700 or YEPO527_RS09470 or YEPO527_RS13080 or YEPO527_RS10730. MetaNetX MNXR33771.
- 4-hydroxy-2-oxoglutarate(2-) ⇌ glyoxylate + Pyruvate in the cytosol. 2-dehydro-3-deoxy-phosphogluconate aldolase (EC 4.1.2.14), encoded by (YEPO527_RS04475 and YEPO527_RS04475) or YEPO527_RS04475. MetaNetX MNXR1487.
- gamma-glutamyl-gamma-butyraldehyde + Water + Nicotinamide adenine dinucleotide phosphate ⇌ gamma-glutamyl-gamma aminobutyric acid + 2 proton + Nicotinamide adenine dinucleotide phosphate - reduced in the cytosol. gamma-glutamyl-gamma aminobutyric acid dehydrogenase (EC 1.2.1.-), encoded by WP_005158505.1. MetaNetX MNXR2598.
- gamma-glutamyl-gamma-butyraldehyde + Water + Nicotinamide adenine dinucleotide ⇌ gamma-glutamyl-gamma aminobutyric acid + 2 proton + Nicotinamide adenine dinucleotide - reduced in the cytosol. Gamma-glutamyl-gamma aminobutyric acid dehydrogenase, NAD (EC 1.2.1.-), encoded by WP_005158505.1. MetaNetX MNXR85589.
- 5-Methylthioadenosine + Water → 5-Methylthio-D-ribose + Adenine in the cytosol. methylthioadenosine nucleosidase (EC 3.2.2.16), encoded by YEPO527_RS06470 and YEPO527_RS06470. MetaNetX MNXR3638.
- 5-Methylthio-D-ribose + ATP → 5-Methylthio-5-deoxy-D-ribose 1-phosphate + ADP + proton in the cytosol. 5-methylthioribose kinase (EC 2.7.1.100), encoded by YEPO527_RS00165 or WP_020283485.1. MetaNetX MNXR3651.
- 5-Methylthio-5-deoxy-D-ribose 1-phosphate ⇌ 5-Methylthio-5-deoxy-D-ribulose 1-phosphate in the cytosol. 5-Methylthioribose-1-Phosphate Isomerase (EC 5.3.1.23), encoded by YEPO527_RS00160. Rhea 19992; KEGG R04420; MetaNetX MNXR101759.
- 5-Methylthio-5-deoxy-D-ribulose 1-phosphate → 2,3-diketo-5-methylthio-1-phosphopentane + Water in the cytosol. 5-Methylthio-5-Deoxy-D-Ribulose 1-Phosphate Dehydratase (EC 4.2.1.109), encoded by WP_005164977.1 or YEPO527_RS00145. Rhea 15552; KEGG R07392; MetaNetX MNXR101445.
- trans-4-hydroxy-L-proline + Flavin adenine dinucleotide oxidized ⇌ L-1-Pyrroline-3-hydroxy-5-carboxylate + Flavin adenine dinucleotide reduced + proton in the cytosol. Proline dehydrogenase (trans-4-Hydroxy-L-proline) (EC 1.5.99.8), encoded by YEPO527_RS03735. MetaNetX MNXR85051.
- Putrescine + Spermidine ⇌ trimethylenediaminium + Homospermidine in the cytosol. Spermidine:putrescine 4-aminobutyltransferase, encoded by WP_020282383.1 or YEPO527_RS21085 or WP_020283024.1.
- 2 Putrescine ⇌ Homospermidine + Ammonium in the cytosol. Putrescine:putrescine 4-aminobutyltransferase (ammonia-forming), encoded by WP_020283024.1 or YEPO527_RS21085 or WP_020282383.1.
- Acetyl-CoA + Spermidine → N(1)-acetylspermidinium(2+) + Coenzyme A + proton in the cytosol. Spermidine acetyltransferase (EC 2.3.1.57), encoded by WP_005162143.1 or YEPO527_RS15880. MetaNetX MNXR104491.
- Acetyl-CoA + Spermidine → Coenzyme A + proton + N(8)-acetylspermidinium(2+) in the cytosol. Spermidine acetyltransferase (N8) (EC 2.3.1.57, 2.6.1.29), encoded by WP_005162143.1 or YEPO527_RS15880. MetaNetX MNXR104492.